One subsystem of filtered-Reactions.tbl (DriesClose/Validation-PaRMMoSaHN), a genome-scale metabolic model of an organism or community that the file does not name: 4 reactions and 2 genes.

- ATP + Pyridoxal -> H+ + ADP + Pyridoxal phosphate in the cytosol. ATP:pyridoxal 5'-phosphotransferase (EC 2.7.1.35), encoded by KDHFCO_02410.
- ATP + Pyridoxol -> H+ + ADP + Pyridoxine phosphate in the cytosol. ATP:pyridoxine 5'-phosphotransferase (EC 2.7.1.35), encoded by KDHFCO_02410.
- ATP + PM -> H+ + ADP + Pyridoxamine phosphate in the cytosol. ATP:pyridoxal 5'-phosphotransferase (EC 2.7.1.35), encoded by KDHFCO_02410.
- H+ + ATP + 4-Amino-5-phosphomethyl-2-methylpyrimidine <-> ADP + 4-Amino-2-methyl-5-diphosphomethylpyrimidine in the cytosol. ATP:4-amino-2-methyl-5-phosphomethylpyrimidine phosphotransferase (EC 2.7.4.7), encoded by KDHFCO_06345.

Subsystem: 4-amino-2-methyl-5-diphosphomethylpyrimidine biosynthesis II